G Demand in an organism or community that the file does not name
Subsystem of haeplu (asaldivar93/haematococcus_lacustris), a genome-scale metabolic model of an organism or community that the file does not name. It holds 26 reactions.

Boundary reactions, chloroplast, leaves the system: Apotransferrin; Isocitrate; Sodium; Nitric oxide; photon (417 to 472 nm, indigo/blue); Photon (451 to 526 nm, blue/green); photon (608 to 666 nm, orange/red).
Boundary reactions, cytoplasm, leaves the system: Asn(-b1)GlcNAc(4-b1)GlcNAc(4-b1)Man[(6-a1)Man](3-a1)Man; Calcitriol; Ferricytochrome b5; Homocarnosine; L-Leucyl-tRNA(Leu); Sodium; photon (281 to 306 nm, UVB).
Boundary reactions, mitochondrion, leaves the system: (R)-3-Hydroxybutanoate; L-Glutamate 5-semialdehyde; Sodium; Ureidoglycine; (-)-Ureidoglycolate.
Boundary reactions, glyoxysome, leaves the system: (R)-3-Hydroxybutanoate; Sodium.
Boundary reactions, thylakoid, leaves the system: O2 (Dummy metabolite to resolve Type IV path); photon (406 to 454 nm, indigo/blue); photon (378 to 482 nm, violet/blue); photon (659 to 684 nm, red); photon (662 to 691 nm, red).